Heme synthesis in Streptococcus mutans TCI 228
Subsystem of AGORA2 Streptococcus mutans TCI 228, a genome-scale metabolic model of Streptococcus mutans TCI 228, version 2.01. It holds 7 reactions and 2 genes.

1. Ferrochelatase, Cytosol
   Fe2+ + Protoporphyrin → 2 proton + Protoheme  (cytosol)
   Genes: KAG_RS0108970
   MetaNetX MNXR70157

2. glutamate-1-semialdehyde aminotransferase, EC 5.4.3.8
   L-Glutamate 1-semialdehyde ⇌ 5-Amino-4-oxopentanoate  (cytosol)
   MetaNetX MNXR2422

3. Porphobilinogen Synthase, EC 4.2.1.24
   2 5-Amino-4-oxopentanoate → 2 Water + proton + Porphobilinogen  (cytosol)
   Rhea 24067; KEGG R00036; MetaNetX MNXR103095

4. Hydroxymethylbilane Synthase, EC 2.5.1.61, 4.3.1.8
   Water + 4 Porphobilinogen → Hydroxymethylbilane + 4 Ammonium  (cytosol)
   Rhea 13188; KEGG R00084; MetaNetX MNXR100658

5. Uroporphyrinogen-Iii Synthase, EC 4.2.1.75
   Hydroxymethylbilane → Water + Uroporphyrinogen III  (cytosol)
   KEGG R03165; MetaNetX MNXR105139

6. Uroporphyrinogen Decarboxylase (Uroporphyrinogen Iii), EC 4.1.1.37
   4 proton + Uroporphyrinogen III → 4 Carbon dioxide + Coproporphyrinogen III  (cytosol)
   KEGG R03197; MetaNetX MNXR105140

7. Coproporphyrinogen Oxidase (O2 Required), EC 1.3.3.3
   Coproporphyrinogen III + 2 proton + O2 → 2 Carbon dioxide + 2 Water + Protoporphyrinogen IX  (cytosol)
   Genes: KAG_RS0106185
   Rhea 18260; KEGG R03220; MetaNetX MNXR96880